596315.3 (emmamglass/ProbioticsAndWomensHealth): Purine metabolism
Organism: Peptostreptococcus stomatis DSM 17678
64 reactions and 65 genes.
The model file names no subsystems; reactions are grouped by the subsystem or pathway that their identifiers have in BiGG, VMH, KEGG or MetaCyc, so a group may be only a fragment of its pathway.
The model names genes by KEGG entries, such as pbq:C3V37_04275. These are probably homologs, not this organism's own genes.

1. Phosphoribosylaminoimidazole-Succinocarboxamide Synthetase, EC 6.3.2.6
   ATP + L-Aspartate + 5'-Phosphoribosyl-4-carboxy-5-aminoimidazole => ADP + Phosphate + 2 H+ + SAICAR  (cytosol)
   Genes: pbq:C3V37_04275

2. 6-N-(1,2-Dicarboxyethyl)Amp Amp-Lyase, EC 4.3.2.2
   SAICAR <=> AICAR + Fumarate  (cytosol)
   Genes: phx:KGNDJEFE_02183

3. 6-N-(1,2-dicarboxyethyl)AMP AMP-lyase, EC 4.3.2.2
   Adenylosuccinate <=> AMP + Fumarate  (cytosol)
   Genes: phx:KGNDJEFE_02183

4. 10-Formyltetrahydrofolate:5'-phosphoribosyl-5-amino-4-, EC 2.1.2.3
   10-Formyltetrahydrofolate + AICAR <=> FAICAR + Tetrahydrofolate  (cytosol)
   Genes: cdc:CD196_0233

5. Phosphoribosylglycinamide Formyltransferase, EC 2.1.2.2
   10-Formyltetrahydrofolate + GAR <=> H+ + Tetrahydrofolate + N-Formyl-GAR  (cytosol)
   Genes: phx:KGNDJEFE_02238

6. Phosphoribosylformylglycinamidine Synthase, EC 6.3.5.3
   N-Formyl-GAR + H2O + ATP + L-Glutamine => ADP + Phosphate + L-Glutamate + H+ + 5'-Phosphoribosylformylglycinamidine  (cytosol)
   Genes: phx:KGNDJEFE_02235

7. Phosphoribosylformylglycinamidine Cyclo-Ligase, EC 6.3.3.1
   5'-Phosphoribosylformylglycinamidine + ATP <=> AIR + ADP + Phosphate + H+  (cytosol)
   Genes: cdf:CD630_02210 or bpro:PMF13cell1_05378

8. IMP 1,2-hydrolase (decyclizing), EC 2.1.2.3, 3.5.4.10
   FAICAR => H2O + IMP  (cytosol)
   Genes: cdc:CD196_0233

9. IMP dehydrogenase, EC 1.1.1.205
   H2O + NAD + IMP <=> NADH + H+ + XMP  (cytosol)
   Genes: phx:KGNDJEFE_01773 or nkr:NKOR_08535 or sapi:SAPIS_v1c01520

10. Xanthosine 5'-Phosphate Phosphohydrolase, EC 3.1.3.5
   H2O + XMP => Xanthosine + Phosphate  (cytosol)
   Genes: ocn:CUC15_17340 or caqu:CAQU_08040

11. Gmp Synthetase, EC 6.3.4.1, 6.3.5.2
   ATP + NH3 + XMP => PPi + AMP + 3 H+ + GMP  (cytosol)
   Genes: cdf:CD630_01980

12. 5'-AMP nucleotidase, EC 3.1.3.5
   H2O + GMP <=> Guanosine + Phosphate  (cytosol)
   Genes: ocn:CUC15_17340 or caqu:CAQU_08040

13. Guanylate Kinase, EC 2.7.4.8
   ATP + H+ + GMP <=> ADP + GDP  (cytosol)
   Genes: cdf:CD630_25880

14. GMP synthase, EC 6.3.5.2
   H2O + ATP + L-Glutamine + XMP => PPi + AMP + L-Glutamate + 3 H+ + GMP  (cytosol)
   Genes: cdf:CD630_01980

15. 5'-AMP nucleotidase, EC 3.1.3.5, 3.1.3.99
   H2O + IMP <=> Inosine + Phosphate  (cytosol)
   Genes: ocn:CUC15_17340 or caqu:CAQU_08040

16. Adenosine Deaminase, EC 3.5.4.4
   H2O + H+ + Adenosine <=> NH3 + Inosine  (cytosol)
   Genes: hhw:NCTC503_01753

17. ADENYLOSUCCINATE-SYNTHASE-RXN, EC 6.3.4.4
   GTP + L-Aspartate + IMP => Phosphate + GDP + 2 H+ + Adenylosuccinate  (cytosol)
   Genes: phx:KGNDJEFE_02188

18. 3.6.4.9-RXN, EC 3.6.1.15, 3.6.1.3, 3.6.1.5
   H2O + ATP => ADP + Phosphate + H+  (cytosol)
   Genes: saf:SULAZ_1426 or aaxa:NCTC10138_00241 or cdf:CD630_21150 or cfm:BJL90_02685 or ddl:Desdi_1163 or arf:AR1Y2_1817

19. Adp-Ribose Pyrophosphatase, EC 3.6.1.-, 3.6.1.13, 3.6.1.21
   ADPribose + H2O => ribose-5-phosphate + AMP + 2 H+  (cytosol)
   Genes: cbt:CLH_1262 or tpk:JO40_05360 or chiz:HQ393_08580

20. Adenylate Cyclase, Nucleus, EC 4.6.1.1
   ATP => cAMP + PPi + H+  (cytosol)
   Genes: ter:Tery_3412 or rhl:LPU83_pLPU83d0820 or lfs:HFV01_24045 or apm:HIMB5_00008340 or aba:Acid345_2395 or lbo:LBWT_16550

21. Adenosine 3',5'-Phosphate 5'-Nucleotidohydrolase, Nucleus, EC 3.1.4.17, 3.1.4.53
   H2O + cAMP => AMP + H+  (cytosol)
   Genes: pact:CA264_02655 or eav:EH197_11135 or ccoh:SAMEA4530647_0482

22. Guanylate Cyclase, Nucleus, EC 4.6.1.1, 4.6.1.2
   GTP => cGMP + PPi + H+  (cytosol)
   Genes: ter:Tery_3412 or rhl:LPU83_pLPU83d0820 or lfs:HFV01_24045 or apm:HIMB5_00008340 or aba:Acid345_2395 or lbo:LBWT_16550

23. Gtp Diphosphokinase, EC 2.7.6.5
   ATP + GTP <=> Guanosine 5'-triphosphate,3'-diphosphate + AMP + 2 H+  (cytosol)
   Genes: serj:SGUI_0436 or phx:KGNDJEFE_01895 or psor:RSJ16_16100

24. Guanosine-5'-Triphosphate,3'-Diphosphate Pyrophosphatase, EC 3.6.1.11, 3.6.1.40
   H2O + Guanosine 5'-triphosphate,3'-diphosphate => Phosphate + H+ + Guanosine 3',5'-bis(diphosphate)  (cytosol)
   Genes: tav:G4V39_10830

25. Guanosine-3',5'-bis(diphosphate) 3'-pyrophosphohydrolase, EC 3.1.7.2
   Guanosine 3',5'-bis(diphosphate) + H2O => GDP + PPi  (cytosol)
   Genes: rum:CK1_15690 or phx:KGNDJEFE_01895

26. Sulfate Adenylyltransferase, EC 2.7.7.4
   APS + PPi => Sulfate + ATP  (cytosol)
   Genes: azm:DM194_02820 or gba:J421_6045 or age:AA314_06455 or brk:CWS35_01960 or siw:GH266_22410

27. Adenylylsulfate Kinase, EC 2.7.1.25
   ATP + APS <=> 3-phosphoadenylylsulfate + ADP + H+  (cytosol)
   Genes: azm:DM194_02820 or gba:J421_6045 or age:AA314_06455 or brk:CWS35_01960 or siw:GH266_22410

28. Diphosphate 5-Phospho-Alpha-D-Ribosyltransferase, EC 2.4.2.22, 2.4.2.7, 2.4.2.8
   Guanine + PRPP => GMP + PPi + H+  (cytosol)
   Genes: roc:HF520_10260 or cdc:CD196_3045 or rter:IDM49_09520 or cbv:U729_3018 or eat:EAT1b_1976

29. Xmp:Pyrophosphate Phosphoribosyltransferase, EC 2.4.2.22, 2.4.2.8
   XAN + PRPP => XMP + PPi + H+  (cytosol)
   Genes: roc:HF520_10260 or cdc:CD196_3045 or rter:IDM49_09520 or eat:EAT1b_1976

30. 2'-Deoxyguanosine 5'-diphosphate:oxidized-thioredoxin, EC 1.17.4.1
   GDP + trdrd <=> dGDP + H2O + trdox  (cytosol)
   Genes: aarg:Aargi30884_21890 or mkr:MKOR_38700 or cdf:CD630_29940 or psor:RSJ16_09670

31. dATP:pyruvate O2-phosphotransferase, EC 2.7.1.40
   Phosphoenolpyruvate + H+ + dGDP <=> Pyruvate + dGTP  (cytosol)
   Genes: cdf:CD630_33940

32. GTP:pyruvate 2-O-phosphotransferase, EC 2.7.1.40
   GDP + Phosphoenolpyruvate + H+ <=> Pyruvate + GTP  (cytosol)
   Genes: cdf:CD630_33940

33. dATP:pyruvate 2-O-phosphotransferase, EC 2.7.1.40
   Phosphoenolpyruvate + H+ + dADP <=> Pyruvate + dATP  (cytosol)
   Genes: cdf:CD630_33940

34. 2'-Deoxyguanosine 5'-triphosphate diphosphohydrolase, EC 3.6.1.-, 3.6.1.19
   H2O + dGTP => PPi + 2 H+ + dGMP  (cytosol)
   Genes: cst:CLOST_0588

35. 2'-Deoxyguanosine 5'-monophosphate phosphohydrolase, EC 3.1.3.5
   dGMP + H2O => Deoxyguanosine + Phosphate  (cytosol)
   Genes: ocn:CUC15_17340 or caqu:CAQU_08040

36. Dgmp Phosphotransferase, EC 2.7.4.12, 2.7.4.8
   ATP + H+ + dGMP <=> ADP + dGDP  (cytosol)
   Genes: cdf:CD630_25880

37. 2'-Deoxyadenosine 5'-diphosphate:oxidized-thioredoxin, EC 1.17.4.1
   ADP + trdrd <=> dADP + H2O + trdox  (cytosol)
   Genes: aarg:Aargi30884_21890 or mkr:MKOR_38700 or cdf:CD630_29940 or psor:RSJ16_09670

38. Atp:Damp Phosphotransferase, EC 2.7.4.11, 2.7.4.3
   ATP + H+ + dAMP <=> ADP + dADP  (cytosol)
   Genes: cdc:CD196_0100

39. 5'-Nucleotidase, EC 3.1.3.5
   H2O + AMP => Adenosine + Phosphate  (cytosol)
   Genes: ocn:CUC15_17340 or caqu:CAQU_08040

40. Purine Nucleoside Phosphorylase, EC 2.4.2.1
   Phosphate + Adenosine <=> Adenine + Ribose 1-phosphate  (cytosol)
   Genes: roc:HF520_09470

41. ADENPRIBOSYLTRAN-RXN, EC 2.4.2.7, 2.4.2.8
   Adenine + PRPP => PPi + AMP + H+  (cytosol)
   Genes: roc:HF520_10260 or cdc:CD196_3045 or cbv:U729_3018

42. Deoxyadenosine:orthophosphate ribosyltransferase, EC 2.4.2.1
   Adenine + deoxyribose-1-phosphate => Phosphate + Deoxyadenosine  (cytosol)
   Genes: roc:HF520_09470

43. Deoxyadenosine Aminohydrolase, EC 3.5.4.4
   H2O + H+ + Deoxyadenosine <=> NH3 + Deoxyinosine  (cytosol)
   Genes: hhw:NCTC503_01753

44. Adenine aminohydrolase, EC 3.5.4.2
   H2O + H+ + Adenine <=> NH3 + HYXN  (cytosol)
   Genes: byl:A4V09_12085

45. Hypoxanthine Phosphoribosyltransferase, EC 2.4.2.8
   HYXN + PRPP => IMP + PPi + H+  (cytosol)
   Genes: roc:HF520_10260 or cdc:CD196_3045

46. Inosine:Phosphate Alpha-D-Ribosyltransferase, EC 2.4.2.1, 2.4.2.15
   HYXN + Ribose 1-phosphate => Phosphate + Inosine  (cytosol)
   Genes: roc:HF520_09470

47. Deoxyinosine:orthophosphate ribosyltransferase, EC 2.4.2.1, 2.4.2.4
   HYXN + deoxyribose-1-phosphate => Deoxyinosine + Phosphate  (cytosol)
   Genes: roc:HF520_09470

48. Xanthosine:Orthophosphate Ribosyltransferase, EC 2.4.2.-, 2.4.2.1
   XAN + Ribose 1-phosphate => Phosphate + Xanthosine  (cytosol)
   Genes: roc:HF520_09470

49. Purine Nucleoside Phosphorylase, EC 2.4.2.1, 2.4.2.15
   Guanine + Ribose 1-phosphate => Phosphate + Guanosine  (cytosol)
   Genes: roc:HF520_09470

50. 2'-Deoxyadenosine 5'-monophosphate phosphohydrolase, EC 3.1.3.5
   dAMP + H2O => Deoxyadenosine + Phosphate  (cytosol)
   Genes: ocn:CUC15_17340 or caqu:CAQU_08040

51. Deoxyguanosine:orthophosphate ribosyltransferase, EC 2.4.2.1, 2.4.2.4
   deoxyribose-1-phosphate + Guanine => Phosphate + Deoxyguanosine  (cytosol)
   Genes: roc:HF520_09470

52. Bis(5'-Adenosyl)-Triphosphatase, EC 3.6.1.29
   ApppA + H2O => ADP + AMP + H+  (cytosol)
   Genes: kdi:Krodi_0287

53. 5-carboxyamino-1-(5-phospho-D-ribosyl)imidazole carboxymutase, EC 5.4.99.18
   5'-Phosphoribosyl-4-carboxy-5-aminoimidazole => 5-phosphoribosyl-5-carboxyaminoimidazole + H+  (cytosol)
   Genes: psor:RSJ16_16590

54. Glutamine Ribosylpyrophosphate 5-Phosphate Amidotransferase, EC 2.4.2.14
   H2O + L-Glutamine + PRPP => PPi + L-Glutamate + H+ + 5-Phosphoribosylamine  (cytosol)
   Genes: rgn:RGna_04925

55. Phosphoribosylglycinamide Synthetase, EC 6.3.4.13
   5-Phosphoribosylamine + ATP + Glycine => GAR + ADP + Phosphate + H+  (cytosol)
   Genes: phx:KGNDJEFE_02236

56. Adenylokinase, EC 2.7.4.3
   ATP + AMP + H+ <=> 2 ADP  (cytosol)
   Genes: cdc:CD196_0100

57. 2'-Deoxyinosine-5'-triphosphate pyrophosphohydrolase, EC 3.6.1.-, 3.6.1.19
   dITP + H2O => dIMP + PPi + 2 H+  (cytosol)
   Genes: cst:CLOST_0588

58. XTP pyrophosphohydrolase, EC 3.6.1.-, 3.6.1.19, 3.6.1.66
   XTP + H2O => PPi + 2 H+ + XMP  (cytosol)
   Genes: cst:CLOST_0588

59. GTP diphosphohydrolase (diphosphate-forming), EC 3.6.1.19, 3.6.1.8
   H2O + GTP => PPi + 2 H+ + GMP  (cytosol)
   Genes: cst:CLOST_0588

60. Inosine 5'-triphosphate pyrophosphohydrolase, EC 3.6.1.-, 3.6.1.19, 3.6.1.8
   H2O + ITP => PPi + 2 H+ + IMP  (cytosol)
   Genes: cst:CLOST_0588

61. 1-(5'-Phosphoribosyl)-5-Amino-4-Imidazolecarboxamide:Pyrophosphate Phosphoribosyltransferase, EC 2.4.2.7
   5-Amino-4-imidazolecarboxyamide + PRPP => AICAR + PPi + H+  (cytosol)
   Genes: cbv:U729_3018

62. APS:ATP adenylyltransferase, EC 2.7.7.53
   ATP + APS => Sulfate + H+ + AppppA  (cytosol)
   Genes: pfi:PFC_04760

63. P1,P4-Bis(5'-Adenosyl)-Tetraphosphate Adenylohydrolase, EC 3.6.1.17, 3.6.1.61
   AppppA + H2O <=> ATP + AMP + H+  (cytosol)
   Genes: dmr:Deima_2556 or dge:Dgeo_1007

64. ADP:ATP adenylyltransferase, EC 2.7.7.53
   ATP + ADP => Phosphate + H+ + AppppA  (cytosol)
   Genes: pfi:PFC_04760

Genes: pbq:C3V37_04275, saf:SULAZ_1426, aaxa:NCTC10138_00241, cdf:CD630_21150, cfm:BJL90_02685, ddl:Desdi_1163, arf:AR1Y2_1817, cdf:CD630_02210, bpro:PMF13cell1_05378, cbt:CLH_1262, tpk:JO40_05360, chiz:HQ393_08580, rum:CK1_15690, phx:KGNDJEFE_01895, ter:Tery_3412, rhl:LPU83_pLPU83d0820, lfs:HFV01_24045, apm:HIMB5_00008340, aba:Acid345_2395, lbo:LBWT_16550, dmr:Deima_2556, dge:Dgeo_1007, serj:SGUI_0436, psor:RSJ16_16100, azm:DM194_02820, gba:J421_6045, age:AA314_06455, brk:CWS35_01960, siw:GH266_22410, tav:G4V39_10830, phx:KGNDJEFE_02236, roc:HF520_10260, cdc:CD196_3045, cbv:U729_3018, rter:IDM49_09520, eat:EAT1b_1976, aarg:Aargi30884_21890, mkr:MKOR_38700, cdf:CD630_29940, psor:RSJ16_09670, phx:KGNDJEFE_02235, phx:KGNDJEFE_02183, phx:KGNDJEFE_01773, nkr:NKOR_08535, sapi:SAPIS_v1c01520, ocn:CUC15_17340, caqu:CAQU_08040, roc:HF520_09470, kdi:Krodi_0287, hhw:NCTC503_01753, cdf:CD630_33940, pact:CA264_02655, eav:EH197_11135, ccoh:SAMEA4530647_0482, psor:RSJ16_16590, phx:KGNDJEFE_02238, rgn:RGna_04925, cdc:CD196_0100, cdf:CD630_25880, cdc:CD196_0233, cst:CLOST_0588, phx:KGNDJEFE_02188, byl:A4V09_12085, pfi:PFC_04760, cdf:CD630_01980